Cyanoamino acid metabolism in Streptococcus pyogenes MGAS1882
Subsystem of Path2Models BMID000000142761, a genome-scale metabolic model of Streptococcus pyogenes MGAS1882. It holds 3 reactions and 3 genes.
The model assigns no subsystems; reactions are grouped by the KEGG pathway of their KEGG reaction, so a group may be only a fragment of its pathway. Arrows are two-way because the pipeline did not curate directions.

1. 5,10-Methylenetetrahydrofolate:glycine hydroxymethyltransferase, EC 2.1.2.1
   (6R)-5,10-methylenetetrahydrofolate + H2O + glycine ⇌ L-serine + (6S)-5,6,7,8-tetrahydrofolate  (intracellular)
   Genes: MGAS1882_0862
   KEGG R00945

2. L-aspartate:ammonia ligase (AMP-forming), EC 6.3.1.1, 6.3.5.4
   H(+) + diphosphate(3-) + AMP + L-asparagine zwitterion ⇌ NH4(+) + ATP + L-aspartate(1-)  (intracellular)
   Genes: MGAS1882_1212 or MGAS1882_1423
   KEGG R00483

3. L-Asparagine amidohydrolase, EC 3.5.1.1, 3.5.1.38, 3.5.5.4
   NH4(+) + L-aspartate(1-) ⇌ L-asparagine zwitterion + H2O  (intracellular)
   Genes: MGAS1882_1423 or MGAS1882_1212
   KEGG R00485